One subsystem of Diaphorobacter-nitroreducens (paromita98/RECONSTRUCTION-OF-GENOME-SCALE-METABOLIC-MODEL), a genome-scale metabolic model of Diaphorobacter nitroreducens: 34 reactions.

1. Acyl-CoA:2-acyl-sn-glycerol-3-phosphate O-acyltransferase, EC 2.3.1.51
   Acyl-CoA + 2-Acyl-sn-glycerol 3-phosphate => H+ + CoA + 1,2-diacyl-sn-glycerol 3-phosphate  (cytosol)
   KEGG R02242; MetaNetX MNXR107401

2. Acyl-CoA:sn-glycerol-3-phosphate 2-O-acyltransferase, EC 2.3.1.15
   Glycerol-3-phosphate + Acyl-CoA => CoA + 2-Acyl-sn-glycerol 3-phosphate  (cytosol)
   KEGG R06872; MetaNetX MNXR110603

3. 1-tetradecanoyl-sn-glycerol 3-phosphate O-acyltransferase (n-C12:0), EC 2.3.1.51
   H+ + Dodecanoyl-ACP + 1-dodecanoyl-sn-glycerol 3-phosphate => ACP + 1,2-didodecanoyl-sn-glycerol 3-phosphate  (cytosol)

4. 1-tetradecanoyl-sn-glycerol 3-phosphate O-acyltransferase (n-C14:0), EC 2.3.1.51
   H+ + Myristoyl-ACP + 1-tetradecanoyl-sn-glycerol 3-phosphate <=> ACP + 1,2-ditetradecanoyl-sn-glycerol 3-phosphate  (cytosol)
   MetaNetX MNXR120588

5. glycerol-3-phosphate acyltransferase (C14:0), EC 2.3.1.15
   Glycerol-3-phosphate + Myristoyl-ACP <=> ACP + 1-tetradecanoyl-sn-glycerol 3-phosphate  (cytosol)
   MetaNetX MNXR120583

6. myristoyl-1-acylglycerol-3-phosphate O-acyltransferase, EC 2.3.1.51
   H+ + Myristoyl-CoA + 1-tetradecanoyl-sn-glycerol 3-phosphate => CoA + 1,2-ditetradecanoyl-sn-glycerol 3-phosphate  (cytosol)
   MetaNetX MNXR120587

7. 1-tetradec-7-enoyl-sn-glycerol 3-phosphate O-acyltransferase (n-C14:1), EC 2.3.1.51
   Tetradecenoyl-ACP + 1-tetradec-7-enoyl-sn-glycerol 3-phosphate => ACP + 1,2-ditetradec-7-enoyl-sn-glycerol 3-phosphate  (cytosol)

8. 1-hexadecanoyl-sn-glycerol 3-phosphate O-acyltransferase (n-C16:0), EC 2.3.1.51
   Palmitoyl-ACP + 1-hexadecanoyl-sn-glycerol 3-phosphate => ACP + 1,2-dihexadecanoyl-sn-glycerol 3-phosphate  (cytosol)

9. 1-hexadec-7-enoyl-sn-glycerol 3-phosphate O-acyltransferase (n-C16:1), EC 2.3.1.51
   Hexadecenoyl-ACP + 1-hexadec-9-enoyl-sn-glycerol 3-phosphate => ACP + 1,2-dihexadec-9-enoyl-sn-glycerol 3-phosphate  (cytosol)

10. 1-octadecanoyl-sn-glycerol 3-phosphate O-acyltransferase (n-C18:0), EC 2.3.1.51
   H+ + Octadecanoyl-ACP + 1-octadecanoyl-sn-glycerol 3-phosphate => ACP + 1,2-dioctadecanoyl-sn-glycerol 3-phosphate  (cytosol)

11. 1-octadec-7-enoyl-sn-glycerol 3-phosphate O-acyltransferase (n-C18:1), EC 2.3.1.51
   Octadecenoyl-ACP + 1-octadec-11-enoyl-sn-glycerol 3-phosphate => ACP + 1,2-dioctadec-11-enoyl-sn-glycerol 3-phosphate  (cytosol)

12. glycerol-3-phosphate acyltransferase (C12:0), EC 2.3.1.15
   Glycerol-3-phosphate + Dodecanoyl-ACP => ACP + 1-dodecanoyl-sn-glycerol 3-phosphate  (cytosol)

13. glycerol-3-phosphate acyltransferase (C14:1), EC 2.3.1.15
   H+ + Glycerol-3-phosphate + Tetradecenoyl-ACP => ACP + 1-tetradec-7-enoyl-sn-glycerol 3-phosphate  (cytosol)

14. glycerol-3-phosphate acyltransferase (C16:0), EC 2.3.1.15
   H+ + Glycerol-3-phosphate + Palmitoyl-ACP => ACP + 1-hexadecanoyl-sn-glycerol 3-phosphate  (cytosol)

15. glycerol-3-phosphate: acyl-coa acyltransferase (16:0), EC 2.3.1.15
   CoA + 1-hexadecanoyl-sn-glycerol 3-phosphate => H+ + Glycerol-3-phosphate + Palmitoyl-CoA  (cytosol)

16. glycerol-3-phosphate acyltransferase (C16:1), EC 2.3.1.15
   H+ + Glycerol-3-phosphate + Hexadecenoyl-ACP => ACP + 1-hexadec-9-enoyl-sn-glycerol 3-phosphate  (cytosol)

17. glycerol-3-phosphate acyltransferase (C18:0), EC 2.3.1.15
   Glycerol-3-phosphate + Octadecanoyl-ACP => ACP + 1-octadecanoyl-sn-glycerol 3-phosphate  (cytosol)

18. stearoyl-1-acylglycerol-3-phosphate O-acyltransferase, EC 2.3.1.51
   H+ + strcoa + 1-octadecanoyl-sn-glycerol 3-phosphate => CoA + 1,2-dioctadecanoyl-sn-glycerol 3-phosphate  (cytosol)

19. glycerol-3-phosphate acyltransferase (C18:1), EC 2.3.1.15
   H+ + Glycerol-3-phosphate + Octadecenoyl-ACP => ACP + 1-octadec-11-enoyl-sn-glycerol 3-phosphate  (cytosol)

20. myristoyl-glycerol-3-phosphate O-acyltransferase, EC 2.3.1.15
   Glycerol-3-phosphate + Myristoyl-CoA => CoA + 1-tetradecanoyl-sn-glycerol 3-phosphate  (cytosol)

21. acyl-CoA:sn-glycerol-3-phosphate 1-O-acyltransferase, EC 2.3.1.15
   Glycerol-3-phosphate + strcoa => CoA + 1-octadecanoyl-sn-glycerol 3-phosphate  (cytosol)

22. isoheptadecanoyl-glycerol-3-phosphate O-acyltransferase, EC 2.3.1.15
   Glycerol-3-phosphate + fa11coa => CoA + 1-isoheptadecanoyl-sn-glycerol 3-phosphate  (cytosol)

23. isoheptadecanoyl-1-acylglycerol-3-phosphate O-acyltransferase, EC 2.3.1.51
   fa11coa + 1-isoheptadecanoyl-sn-glycerol 3-phosphate => H+ + CoA + 1,2-diisoheptadecanoyl-sn-glycerol 3-phosphate  (cytosol)

24. anteisoheptadecanoyl-glycerol-3-phosphate O-acyltransferase, EC 2.3.1.15
   Glycerol-3-phosphate + fa12coa => CoA + 1-anteisoheptadecanoyl-sn-glycerol 3-phosphate  (cytosol)

25. anteisoheptadecanoyl-1-acylglycerol-3-phosphate O-acyltransferase, EC 2.3.1.51
   fa12coa + 1-anteisoheptadecanoyl-sn-glycerol 3-phosphate => H+ + CoA + 1,2-dianteisoheptadecanoyl-sn-glycerol 3-phosphate  (cytosol)

26. isotetradecanoyl-glycerol-3-phosphate O-acyltransferase, EC 2.3.1.15
   Glycerol-3-phosphate + fa1coa => CoA + 1-isotetradecanoyl-sn-glycerol 3-phosphate  (cytosol)

27. isotetradecanoyl-1-acylglycerol-3-phosphate O-acyltransferase, EC 2.3.1.51
   fa1coa + 1-isotetradecanoyl-sn-glycerol 3-phosphate => H+ + CoA + 1,2-diisotetradecanoyl-sn-glycerol 3-phosphate  (cytosol)

28. isopentadecanoyl-glycerol-3-phosphate O-acyltransferase, EC 2.3.1.15
   Glycerol-3-phosphate + fa3coa => CoA + 1-isopentadecanoyl-sn-glycerol 3-phosphate  (cytosol)

29. isopentadecanoyl-1-acylglycerol-3-phosphate O-acyltransferase, EC 2.3.1.51
   fa3coa + 1-isopentadecanoyl-sn-glycerol 3-phosphate => H+ + CoA + 1,2-diisopentadecanoyl-sn-glycerol 3-phosphate  (cytosol)

30. anteisopentadecanoyl-glycerol-3-phosphate O-acyltransferase, EC 2.3.1.15
   Glycerol-3-phosphate + fa4coa => CoA + 1-anteisopentadecanoyl-sn-glycerol 3-phosphate  (cytosol)

31. anteisopentadecanoyl-1-acylglycerol-3-phosphate O-acyltransferase, EC 2.3.1.51
   fa4coa + 1-anteisopentadecanoyl-sn-glycerol 3-phosphate => H+ + CoA + 1,2-dianteisopentadecanoyl-sn-glycerol 3-phosphate  (cytosol)

32. isohexadecanoyl-glycerol-3-phosphate O-acyltransferase, EC 2.3.1.15
   Glycerol-3-phosphate + fa6coa => CoA + 1-isohexadecanoyl-sn-glycerol 3-phosphate  (cytosol)

33. isohexadecanoyl-1-acylglycerol-3-phosphate O-acyltransferase, EC 2.3.1.51
   fa6coa + 1-isohexadecanoyl-sn-glycerol 3-phosphate => H+ + CoA + 1,2-diisohexadecanoyl-sn-glycerol 3-phosphate  (cytosol)

34. palmitoyl-1-acylglycerol-3-phosphate O-acyltransferase, EC 2.3.1.51
   Palmitoyl-CoA + 1-hexadecanoyl-sn-glycerol 3-phosphate => CoA + 1,2-dihexadecanoyl-sn-glycerol 3-phosphate  (cytosol)

Subsystem: stigma estolide biosynthesis